Vitamin B6 metabolism in an organism or community that the file does not name
Subsystem of GCF_001421965 (apachecolab/GEM-Generation-Pipeline), a genome-scale metabolic model of an organism or community that the file does not name. It holds 3 reactions and 1 gene.
The model file names no subsystems; reactions are grouped by the subsystem or pathway that their identifiers have in BiGG, VMH, KEGG or MetaCyc, so a group may be only a fragment of its pathway.

- Pyridoxamine + Pyruvate ⇌ L-Alanine + Pyridoxal in the cytosol. Pyridoxamine-pyruvic transaminase, no gene assigned.
- H+ + NADPH + Pyridoxal → NADP+ + Pyridoxine in the cytosol. Pyridoxine:NADP+ 4-oxidoreductase (EC 1.1.1.65), no gene assigned.
- O2 + Pyridoxine → Hydrogen peroxide + Pyridoxal in the cytosol. Pyridoxine oxidase (EC 1.1.3.12, 1.4.3.5), encoded by WP_055999090.1.